One subsystem of 2576376.3 (emmamglass/PATHGENN), a genome-scale metabolic model of Streptococcus sp. 1643: 6 reactions and 3 genes.
The model file names no subsystems; reactions are grouped by the subsystem or pathway that their identifiers have in BiGG, VMH, KEGG or MetaCyc, so a group may be only a fragment of its pathway.
Gene identifiers with a prefix, such as sor:SOR_1452, appear to be sequence matches in KEGG and can belong to other species.

reaction | equation | compartment | EC | gene rule | PMID
Rxnbwi-11.D | Pyridoxal + ATP ⇌ Pyridoxal phosphate + ADP + H+ | cytosol | 2.7.1.35 | sor:SOR_1452 | -
2.7.1.35 (Plastidal) | Pyridoxol + ATP ⇌ Pyridoxine phosphate + ADP + H+ | cytosol | 2.7.1.-, 2.7.1.35 | sor:SOR_1452 | -
2.7.1.35 (Plastidal) | PM + ATP ⇌ Pyridoxamine phosphate + ADP + H+ | cytosol | 2.7.1.35 | sor:SOR_1452 | -
O-Phospho-4-hydroxy-L-threonine phospho-lyase (adding water) | 4-(Phosphonooxy)-threonine + H2O → 4-Hydroxy-L-threonine + Phosphate | cytosol | 4.2.3.1 | stv:V470_00780 | -
NAD-dependent threonine 4-phosphate dehydrogenase | NAD + 4-(Phosphonooxy)-threonine ⇌ 2-Amino-3-oxo-4-phosphonooxybutyrate + NADH + H+ | cytosol | 1.1.1.262 | rhj:HZY79_12550 | -
rxn05116 | H+ + 2-Amino-3-oxo-4-phosphonooxybutyrate → 3-Amino-2-oxopropyl phosphate + CO2 | cytosol | - | rhj:HZY79_12550 | -

Subsystem: Vitamin B6 metabolism